One subsystem of AGORA2 Clostridioides difficile 630, a genome-scale metabolic model of Clostridioides difficile 630, version 2.01: 5 reactions.

reaction | equation | compartment | EC | gene rule | PMID
Betaine reductase | glycine betaine + 2 proton + Nicotinamide adenine dinucleotide - reduced + hydrogenphosphate → Acetyl phosphate + Water + Nicotinamide adenine dinucleotide + trimethylamine | cytosol | 1.21.4.4 | - | -
Glycine reductase | Glycine + 2 proton + Nicotinamide adenine dinucleotide - reduced + hydrogenphosphate → Acetyl phosphate + Water + Nicotinamide adenine dinucleotide + Ammonium | cytosol | 1.21.4.2 | - | -
L-isoleucine Stickland reaction, second step | 3-methyl-2-oxopentanoate + Water + Nicotinamide adenine dinucleotide → 2-methylbutyrate + Carbon dioxide + proton + Nicotinamide adenine dinucleotide - reduced | cytosol | - | - | -
L-leucine Stickland reaction, second step | 4-methyl-2-oxopentanoate + Water + Nicotinamide adenine dinucleotide → Carbon dioxide + proton + Isovalerate, 3-Methylbutanoate + Nicotinamide adenine dinucleotide - reduced | cytosol | - | - | -
L-valine Stickland reaction, second step | 3-methyl-2-oxobutanoate + Water + Nicotinamide adenine dinucleotide → Carbon dioxide + proton + Isobutyrate, 2-Methylpropanoate + Nicotinamide adenine dinucleotide - reduced | cytosol | - | - | -

Subsystem: Stickland reaction